Lactobacillus johnsonii strain 117k (Tjmoutinho/Lactobacillus): Arginine and proline metabolism
Organism: Lactobacillus johnsonii
7 reactions and 5 genes.
The model file names no subsystems; reactions are grouped by the subsystem or pathway that their identifiers have in BiGG, VMH, KEGG or MetaCyc, so a group may be only a fragment of its pathway.

1. L-glutamate 5-semialdehyde dehydratase (spontaneous)
   L-Glutamate5-semialdehyde → H2O + H+ + 1-Pyrroline-5-carboxylate  (cytosol)

2. gamma-glutamyl-gamma aminobutyric acid dehydrogenase, EC 1.2.1.-
   H2O + NADP + gamma-glutamyl-gamma-butyraldehyde → NADPH + 2 H+ + gamma-Glutamyl-GABA  (cytosol)
   Genes: 33959_._333_._peg_._36

3. carbamoyl-phosphate:N2-acetyl-L-ornithine carbamoyltransferase, EC 2.1.3.9
   Carbamoylphosphate + N-Acetylornithine → Phosphate + H+ + N-Acetyl-L-citrulline  (cytosol)
   Genes: 33959_._333_._peg_._896

4. N2-Acetyl-L-ornithine amidohydrolase, EC 3.5.1.14, 3.5.1.16
   H2O + N-Acetylornithine ⇌ Acetate + Ornithine  (cytosol)
   Genes: 33959_._333_._peg_._963

5. L-ornithine carboxy-lyase (putrescine-forming), EC 4.1.1.17
   Ornithine + H+ → CO2 + Putrescine  (cytosol)
   Genes: 33959_._333_._peg_._1273 or 33959_._333_._peg_._42

6. 4-aminobutanal:NAD+ 1-oxidoreductase, EC 1.2.1.-, 1.2.1.19, 1.2.1.3
   H2O + NAD + 4-Aminobutanal → NADH + 2 H+ + GABA  (cytosol)
   Genes: 33959_._333_._peg_._36

7. rxn05126, EC 1.2.1.-
   H2O + NAD + gamma-glutamyl-gamma-butyraldehyde → NADH + 2 H+ + gamma-Glutamyl-GABA  (cytosol)
   Genes: 33959_._333_._peg_._36

Genes: 33959_._333_._peg_._1273, 33959_._333_._peg_._42, 33959_._333_._peg_._36, 33959_._333_._peg_._896, 33959_._333_._peg_._963